AGORA2 Bacteroides uniformis dnLKV2: Sphingolipid metabolism
Organism: Bacteroides uniformis dnLKV2
6 reactions and 62 genes.

1. N-Acetyl-D-galactosaminyl-(N-acetylneuraminyl)-D-galactosyl-D-glucosylceramide Hydrolase
   N-Acetyl-D-galactosaminyl-1,4-beta-N-acetylneuraminyl-2,3-alpha-D- galactosyl-1,4-beta-D-glucosylceramide + H2O ⇌ N-acetylneuraminate + GA2  (cytosol)
   Genes: C801_RS02420 or C801_RS00855 or WP_016272747.1 or C801_RS07135 or C801_RS04095 or C801_RS19415 or WP_016272884.1 or C801_RS01735 or C801_RS06145 or C801_RS05195 or C801_RS00875 or C801_RS00850 or WP_016272310.1 or WP_035457714.1 or WP_016273121.1 or WP_016272574.1 or C801_RS06095 or C801_RS06090 or C801_RS07545 or WP_051146991.1 or WP_035457739.1 or C801_RS00680 or C801_RS01415 or C801_RS04785 or C801_RS09030 or WP_016272714.1 or WP_016273351.1

2. (N-Acetylneuraminyl)-D-galactosyl-D-glucosylceramide hydrolase
   beta-D-Galactosyl-1,4-beta-D-glucosylceramide + N-acetylneuraminate ⇌ alpha-N-acetylneuraminosyl-(2->3)-beta-D-galactosyl-(1->4)-beta-D-glucosylceramide(1-) + H2O  (cytosol)
   Genes: C801_RS06095 or WP_016272574.1 or C801_RS07545 or C801_RS06090 or WP_016273121.1 or WP_016272714.1 or WP_016273351.1 or C801_RS09030 or C801_RS04785 or C801_RS01415 or WP_035457739.1 or WP_051146991.1 or C801_RS00680 or WP_035457714.1 or C801_RS00875 or C801_RS06145 or C801_RS05195 or WP_016272884.1 or C801_RS01735 or WP_016272310.1 or C801_RS00850 or WP_016272747.1 or C801_RS02420 or C801_RS00855 or C801_RS04095 or C801_RS19415 or C801_RS07135

3. beta-D-Galactosyl-1,4-beta-D-glucosylceramide galactohydrolase
   beta-D-Galactosyl-1,4-beta-D-glucosylceramide + H2O ⇌ D-Galactose + D-glucosyl-N-acylsphingosine  (cytosol)
   Genes: C801_RS08510 or WP_016272471.1 or WP_016273050.1 or QWU49_RS10190 [WP_005826340.1] or C801_RS03990 or C801_RS01395 or C801_RS03595 or C801_RS09020 or WP_016272435.1 or C801_RS09025 or C801_RS02425 or C801_RS01355 or WP_016272433.1 or C801_RS08550 or C801_RS09015 or C801_RS07395 or C801_RS15530 or WP_016273974.1 or C801_RS12900 or C801_RS16960 or C801_RS01630 or WP_051147022.1 or WP_035457718.1 or C801_RS03980 or C801_RS01385 or C801_RS04025 or C801_RS06385 or C801_RS00685 or WP_016273041.1 or C801_RS19420 or C801_RS03610 or C801_RS03985 or C801_RS09805

4. beta-D-Galactosyl-1,4-beta-D-glucosylceramide galactohydrolase
   beta-D-Galactosyl-1,4-beta-D-glucosylceramide + H2O ⇌ beta D-Galactose + D-glucosyl-N-acylsphingosine  (cytosol)
   Genes: C801_RS03610 or C801_RS03985 or C801_RS09805 or C801_RS19420 or C801_RS00685 or WP_016273041.1 or C801_RS06385 or C801_RS01385 or C801_RS04025 or C801_RS03980 or WP_051147022.1 or WP_035457718.1 or C801_RS01630 or WP_016273974.1 or C801_RS16960 or C801_RS12900 or C801_RS09015 or C801_RS07395 or C801_RS15530 or WP_016272433.1 or C801_RS08550 or C801_RS09025 or C801_RS02425 or C801_RS01355 or WP_016272435.1 or C801_RS09020 or C801_RS03595 or C801_RS03990 or C801_RS01395 or QWU49_RS10190 [WP_005826340.1] or WP_016272471.1 or WP_016273050.1 or C801_RS08510

5. Sphingomyelin Phosphodiesterase, EC 3.1.4.12
   H2O + sphingomyelin betaine → choline phosphate(1-) + N-acylsphingosine + H+  (cytosol)
   Genes: WP_016273448.1 or C801_RS11710

6. Sialidase, Cytosol (Neu2)
   N-acetylneuraminosyl-D-galactosyl-N-acetyl-D-galactosaminyl-(N-acetylneuraminosyl)-D-galactosyl-D-glucosylceramide dianion + H2O → N-acetylneuraminate + ganglioside GM1  (cytosol)
   Genes: WP_035457714.1 or WP_016272714.1 or WP_016273351.1 or C801_RS04785 or C801_RS09030 or C801_RS01415 or WP_035457739.1 or WP_051146991.1 or C801_RS00680 or WP_016272574.1 or C801_RS06090 or C801_RS06095 or C801_RS07545 or WP_016273121.1 or C801_RS04095 or C801_RS19415 or C801_RS07135 or WP_016272747.1 or C801_RS00855 or C801_RS02420 or WP_016272310.1 or C801_RS00850 or C801_RS00875 or C801_RS05195 or C801_RS06145 or WP_016272884.1 or C801_RS01735